One subsystem of Lactobacillus reuteri strain 601l (Tjmoutinho/Lactobacillus), a genome-scale metabolic model of Limosilactobacillus reuteri: 52 reactions and 45 genes.
The model file names no subsystems; reactions are grouped by the subsystem or pathway that their identifiers have in BiGG, VMH, KEGG or MetaCyc, so a group may be only a fragment of its pathway.

1. ATP phosphohydrolase (protein-secreting), EC 3.6.1.15, 3.6.1.3, 3.6.1.5
   H2O + ATP => ADP + Phosphate + H+  (cytosol)
   Genes: 1598_._321_._peg_._1440 or 1598_._321_._peg_._1620

2. inosine:phosphate alpha-D-ribosyltransferase, EC 2.4.2.1, 2.4.2.15
   Phosphate + Inosine <=> HYXN + Ribose 1-phosphate  (cytosol)
   Genes: 1598_._321_._peg_._898

3. IMP:diphosphate phospho-D-ribosyltransferase, EC 2.4.2.8
   PRPP + HYXN => PPi + H+ + IMP  (cytosol)
   Genes: 1598_._321_._peg_._2000 or 1598_._321_._peg_._444

4. IMP:L-aspartate ligase (GDP-forming), EC 6.3.4.4
   GTP + L-Aspartate + IMP => Phosphate + GDP + 2 H+ + Adenylosuccinate  (cytosol)
   Genes: 1598_._321_._peg_._180

5. N6-(1,2-dicarboxyethyl)AMP AMP-lyase (fumarate-forming), EC 4.3.2.2
   Adenylosuccinate <=> AMP + Fumarate  (cytosol)
   Genes: 1598_._321_._peg_._926 or 1598_._321_._peg_._926

6. 1-(5'-Phosphoribosyl)-5-amino-4-(N-succinocarboxamide)-imidazole AMP-lyase, EC 4.3.2.2
   SAICAR <=> H+ + Fumarate + AICAR  (cytosol)
   Genes: 1598_._321_._peg_._926 or 1598_._321_._peg_._926

7. 10-Formyltetrahydrofolate:5'-phosphoribosyl-5-amino-4-imidazolecarboxamide formyltransferase, EC 2.1.2.3
   10-Formyltetrahydrofolate + AICAR <=> Tetrahydrofolate + FAICAR  (cytosol)
   Genes: 1598_._321_._peg_._934 and 1598_._321_._peg_._934

8. 10-Formyltetrahydrofolate:5'-phosphoribosylglycinamide formyltransferase, EC 2.1.2.2
   10-Formyltetrahydrofolate + GAR <=> H+ + Tetrahydrofolate + N-Formyl-GAR  (cytosol)
   Genes: (1598_._321_._peg_._1893 or 1598_._321_._peg_._933) or (1598_._321_._peg_._1893 or 1598_._321_._peg_._933)

9. 5'-Phosphoribosylformylglycinamide:L-glutamine amido-ligase (ADP-forming), EC 6.3.5.3
   H2O + ATP + L-Glutamine + N-Formyl-GAR => ADP + Phosphate + L-Glutamate + H+ + 5'-Phosphoribosylformylglycinamidine  (cytosol)
   Genes: 1598_._321_._peg_._928 and 1598_._321_._peg_._929 and 1598_._321_._peg_._930

10. 2-(Formamido)-N1-(5-phosphoribosyl)acetamidine cyclo-ligase (ADP-forming), EC 6.3.3.1
   ATP + 5'-Phosphoribosylformylglycinamidine <=> ADP + Phosphate + H+ + AIR  (cytosol)
   Genes: 1598_._321_._peg_._932 or 1598_._321_._peg_._932

11. IMP 1,2-hydrolase (decyclizing), EC 2.1.2.3, 3.5.4.10
   H2O + IMP <=> FAICAR  (cytosol)
   Genes: 1598_._321_._peg_._934 and 1598_._321_._peg_._934

12. IMP:NAD+ oxidoreductase, EC 1.1.1.205
   H2O + NAD + IMP <=> NADH + H+ + XMP  (cytosol)
   Genes: 1598_._321_._peg_._900

13. Inosine ribohydrolase, EC 3.2.2.1, 3.2.2.2, 3.2.2.8
   H2O + Inosine <=> D-Ribose + HYXN  (cytosol)
   Genes: 1598_._321_._peg_._1411

14. Adenosine ribohydrolase, EC 3.2.2.1, 3.2.2.7, 3.2.2.8
   H2O + Adenosine <=> D-Ribose + Adenine  (cytosol)
   Genes: 1598_._321_._peg_._1411

15. Xanthosine ribohydrolase, EC 3.2.2.1, 3.2.2.8
   H2O + Xanthosine <=> D-Ribose + XAN  (cytosol)
   Genes: 1598_._321_._peg_._1411

16. Guanosine ribohydrolase, EC 3.2.2.1, 3.2.2.8
   H2O + Guanosine <=> D-Ribose + Guanine  (cytosol)
   Genes: 1598_._321_._peg_._1411

17. guanosine:phosphate alpha-D-ribosyltransferase, EC 2.4.2.1, 2.4.2.15
   Phosphate + Guanosine <=> Guanine + Ribose 1-phosphate  (cytosol)
   Genes: 1598_._321_._peg_._898

18. GMP:diphosphate 5-phospho-alpha-D-ribosyltransferase, EC 2.4.2.22, 2.4.2.7, 2.4.2.8
   PRPP + Guanine => PPi + H+ + GMP  (cytosol)
   Genes: 1598_._321_._peg_._2000 or 1598_._321_._peg_._444

19. inosine-5'-phosphate:NADP+ oxidoreductase (aminating), EC 1.6.6.8, 1.7.1.7
   NADPH + 2 H+ + GMP => NADP + NH3 + IMP  (cytosol)
   Genes: 1598_._321_._peg_._179

20. ATP:GMP phosphotransferase, EC 2.7.4.8
   ATP + H+ + GMP <=> ADP + GDP  (cytosol)
   Genes: (1598_._321_._peg_._1084 or 1598_._321_._peg_._1427) or (1598_._321_._peg_._1084 or 1598_._321_._peg_._1427)

21. Deoxyguanosine:orthophosphate ribosyltransferase, EC 2.4.2.1, 2.4.2.4
   Phosphate + Deoxyguanosine <=> Guanine + deoxyribose-1-phosphate  (cytosol)
   Genes: 1598_._321_._peg_._898

22. Deoxyadenosine:orthophosphate ribosyltransferase, EC 2.4.2.1
   Phosphate + Deoxyadenosine <=> Adenine + deoxyribose-1-phosphate  (cytosol)
   Genes: 1598_._321_._peg_._898

23. AMP:diphosphate phospho-D-ribosyltransferase, EC 2.4.2.7, 2.4.2.8
   PRPP + Adenine => PPi + AMP + H+  (cytosol)
   Genes: 1598_._321_._peg_._563

24. Adenosine:phosphate alpha-D-ribosyltransferase, EC 2.4.2.1
   Phosphate + Adenosine <=> Adenine + Ribose 1-phosphate  (cytosol)
   Genes: 1598_._321_._peg_._898

25. urate-3-ribonucleoside:phosphate D-ribosyltransferase, EC 2.4.2.16
   Phosphate + Urate-3-ribonucleoside <=> Urate + Ribose 1-phosphate  (cytosol)
   Genes: 1598_._321_._peg_._897

26. Xanthosine:orthophosphate ribosyltransferase, EC 2.4.2.-, 2.4.2.1
   Phosphate + Xanthosine <=> XAN + Ribose 1-phosphate  (cytosol)
   Genes: 1598_._321_._peg_._898

27. XMP:pyrophosphate phosphoribosyltransferase, EC 2.4.2.22, 2.4.2.8
   PRPP + XAN => PPi + H+ + XMP  (cytosol)
   Genes: (1598_._321_._peg_._2000 or 1598_._321_._peg_._444) or 1598_._321_._peg_._1129

28. Deoxyinosine:orthophosphate ribosyltransferase, EC 2.4.2.1, 2.4.2.4
   Phosphate + Deoxyinosine <=> HYXN + deoxyribose-1-phosphate  (cytosol)
   Genes: 1598_._321_._peg_._898

29. guanosine-3',5'-bis(diphosphate) 3'-diphosphohydrolase, EC 3.1.7.2
   H2O + Guanosine 3',5'-bis(diphosphate) => PPi + GDP  (cytosol)
   Genes: 1598_._321_._peg_._503

30. ATP:AMP phosphotransferase, EC 2.7.4.3
   ATP + AMP + H+ <=> 2 ADP  (cytosol)
   Genes: 1598_._321_._peg_._1144

31. 2'-Deoxyguanosine 5'-triphosphate:oxydized-thioredoxin 2'-oxidoreductase, EC 1.17.4.2
   GTP + trdrd => H2O + dGTP + trdox  (cytosol)
   Genes: 1598_._321_._peg_._724

32. ATP:dGDP phosphotransferase, EC 2.7.4.6
   ATP + dGDP <=> ADP + dGTP  (cytosol)
   Genes: 1598_._321_._peg_._1619

33. 2'-Deoxyadenosine 5'-diphosphate:oxidized-thioredoxin 2'-oxidoreductase, EC 1.17.4.1
   ADP + trdrd <=> H2O + dADP + trdox  (cytosol)
   Genes: 1598_._321_._peg_._1366 and 1598_._321_._peg_._1663 and 1598_._321_._peg_._1664

34. ATP:dAMP phosphotransferase, EC 2.7.4.11, 2.7.4.3
   ATP + H+ + dAMP <=> ADP + dADP  (cytosol)
   Genes: 1598_._321_._peg_._1144

35. ATP:dADP phosphotransferase, EC 2.7.4.6
   ATP + dADP <=> ADP + dATP  (cytosol)
   Genes: 1598_._321_._peg_._1619

36. ATP:deoxyguanosine 5'-phosphotransferase, EC 2.7.1.113
   ATP + Deoxyguanosine <=> ADP + H+ + dGMP  (cytosol)
   Genes: ((1598_._321_._peg_._376 or 1598_._321_._peg_._752) and (1598_._321_._peg_._376 or 1598_._321_._peg_._752)) or (1598_._321_._peg_._376 or 1598_._321_._peg_._752)

37. ATP:(d)GMP phosphotransferase, EC 2.7.4.12, 2.7.4.8
   ATP + H+ + dGMP <=> ADP + dGDP  (cytosol)
   Genes: (1598_._321_._peg_._1084 or 1598_._321_._peg_._1427) or (1598_._321_._peg_._1084 or 1598_._321_._peg_._1427)

38. 5-phosphoribosylamine:diphosphate phospho-alpha-D-ribosyltransferase (glutamate-amidating), EC 2.4.2.14
   H2O + L-Glutamine + PRPP => PPi + L-Glutamate + H+ + 5-Phosphoribosylamine  (cytosol)
   Genes: 1598_._321_._peg_._931

39. 5-Phospho-D-ribosylamine:glycine ligase (ADP-forming), EC 6.3.4.13
   ATP + Glycine + 5-Phosphoribosylamine => ADP + Phosphate + H+ + GAR  (cytosol)
   Genes: 1598_._321_._peg_._935

40. ATP:GDP phosphotransferase, EC 2.7.4.6
   ATP + GDP <=> ADP + GTP  (cytosol)
   Genes: 1598_._321_._peg_._1619

41. 1-(5-Phosphoribosyl)-5-amino-4-carboxyimidazole:L-aspartate ligase (ADP-forming), EC 6.3.2.6
   ATP + L-Aspartate + 5'-Phosphoribosyl-4-carboxy-5-aminoimidazole => ADP + Phosphate + H+ + SAICAR  (cytosol)
   Genes: 1598_._321_._peg_._927 or 1598_._321_._peg_._932

42. ATP:IDP phosphotransferase, EC 2.7.4.6
   ATP + IDP <=> ADP + ITP  (cytosol)
   Genes: 1598_._321_._peg_._1619

43. ADPribose ribophosphohydrolase, EC 3.6.1.-, 3.6.1.13, 3.6.1.21
   H2O + ADPribose => AMP + 2 H+ + ribose-5-phosphate  (cytosol)
   Genes: 1598_._321_._peg_._1521 or 1598_._321_._peg_._2167

44. ATP:deoxyadenosine 5'-phosphotransferase, EC 2.7.1.76
   ATP + Deoxyadenosine <=> ADP + H+ + dAMP  (cytosol)
   Genes: (1598_._321_._peg_._376 or 1598_._321_._peg_._752) and (1598_._321_._peg_._376 or 1598_._321_._peg_._752)

45. ATP:GTP 3'-diphosphotransferase, EC 2.7.6.5
   ATP + GTP <=> AMP + 2 H+ + Guanosine 5'-triphosphate,3'-diphosphate  (cytosol)
   Genes: 1598_._321_._peg_._503 or 1598_._321_._peg_._275

46. Urea amidohydrolase, EC 3.5.1.5
   H2O + 2 H+ + Urea => CO2 + 2 NH3  (cytosol)
   Genes: (1598_._321_._peg_._37 and 1598_._321_._peg_._38 and 1598_._321_._peg_._39) or (1598_._321_._peg_._41 and 1598_._321_._peg_._42)

47. ATP:adenosine 5'-phosphotransferase, EC 2.7.1.20, 2.7.1.74
   ATP + Adenosine <=> ADP + AMP + H+  (cytosol)
   Genes: 1598_._321_._peg_._822

48. 2'-Deoxyguanosine 5'-diphosphate:oxidized-thioredoxin 2'-oxidoreductase, EC 1.17.4.1
   GDP + trdrd => H2O + dGDP + trdox  (cytosol)
   Genes: 1598_._321_._peg_._1366 and 1598_._321_._peg_._1663 and 1598_._321_._peg_._1664

49. ATP:carbamate phosphotransferase, EC 2.7.2.2
   ATP + CO2 + NH3 <=> ADP + 2 H+ + Carbamoylphosphate  (cytosol)
   Genes: 1598_._321_._peg_._2133

50. 5-Hydroxyisourate amidohydrolase, EC 3.5.2.17
   H2O + 5-Hydroxyisourate => H+ + 5-Hydroxy-2-oxo-4-ureido-2,5-dihydro-1H-imidazole-5-carboxylate  (cytosol)
   Genes: 1598_._321_._peg_._908

51. rxn04457
   5-Hydroxy-2-oxo-4-ureido-2,5-dihydro-1H-imidazole-5-carboxylate => CO2 + (R)-Allantoin  (cytosol)

52. 2'-Deoxyadenosine 5'-triphosphate:oxydized-thioredoxin 2'-oxidoreductase, EC 1.17.4.2
   ATP + trdrd => H2O + dATP + trdox  (cytosol)
   Genes: 1598_._321_._peg_._724

Genes: 1598_._321_._peg_._2000, 1598_._321_._peg_._444, 1598_._321_._peg_._1440, 1598_._321_._peg_._1620, 1598_._321_._peg_._898, 1598_._321_._peg_._926, 1598_._321_._peg_._503, 1598_._321_._peg_._179, 1598_._321_._peg_._1144, 1598_._321_._peg_._724, 1598_._321_._peg_._376, 1598_._321_._peg_._752, 1598_._321_._peg_._1411, 1598_._321_._peg_._563, 1598_._321_._peg_._931, 1598_._321_._peg_._1619, 1598_._321_._peg_._180, 1598_._321_._peg_._1084, 1598_._321_._peg_._1427, 1598_._321_._peg_._927, 1598_._321_._peg_._932, 1598_._321_._peg_._1129, 1598_._321_._peg_._934, 1598_._321_._peg_._1521, 1598_._321_._peg_._2167, 1598_._321_._peg_._935, 1598_._321_._peg_._897, 1598_._321_._peg_._1366, 1598_._321_._peg_._1663, 1598_._321_._peg_._1664, 1598_._321_._peg_._275, 1598_._321_._peg_._37, 1598_._321_._peg_._38, 1598_._321_._peg_._39, 1598_._321_._peg_._41, 1598_._321_._peg_._42, 1598_._321_._peg_._900, 1598_._321_._peg_._928, 1598_._321_._peg_._929, 1598_._321_._peg_._930, 1598_._321_._peg_._822, 1598_._321_._peg_._2133, 1598_._321_._peg_._908, 1598_._321_._peg_._1893, 1598_._321_._peg_._933

Subsystem: Purine metabolism